1403338.3 (emmamglass/Bacterial_Pathogens_GENRE_Database): Pyrimidine metabolism
Organism: Porphyromonas gingivalis A7A1-28
66 reactions and 61 genes.
The model file names no subsystems; reactions are grouped by the subsystem or pathway that their identifiers have in BiGG, VMH, KEGG or MetaCyc, so a group may be only a fragment of its pathway.
Identifiers like pgi:PG_1703 are KEGG genes, often of other species, which seem to stand in for this genome's matching genes.

1. Dutp Pyrophosphatase (rxn32257_c), EC 3.6.1.19, 3.6.1.23
   dUTP + H2O -> dUMP + PPi + 2 H+  (cytosol)
   Genes: pgi:PG_1703 or pgn:PGN_0997 or pgt:PGTDC60_0698

2. ATP:deoxyuridine 5'-phosphotransferase (rxn01518_c), EC 2.7.1.21
   Deoxyuridine + ATP <-> ADP + H+ + dUMP  (cytosol)
   Genes: pgi:PG_0925

3. Dcmp Aminohydrolase (rxn31917_c), EC 3.5.4.12
   dCMP + H2O + H+ <-> NH3 + dUMP  (cytosol)
   Genes: pgi:PG_1856

4. 5,10-Methylenetetrahydrofolate:dUMP C-methyltransferase (rxn32556_c), EC 2.1.1.45
   5-10-Methylenetetrahydrofolate + dUMP -> dTMP + Dihydrofolate  (cytosol)
   Genes: pgi:PG_2060 or lbj:LBJ_0746

5. ATP:thymidine 5'-phosphotransferase (rxn01143_c), EC 2.7.1.21
   Thymidine + ATP <-> dTMP + ADP + H+  (cytosol)
   Genes: pgi:PG_0925

6. 5'-nucleotidase (dTMP) (rxn29955_c), EC 3.1.3.35, 3.1.3.5
   H2O + dTMP -> Phosphate + Thymidine  (cytosol)
   Genes: csh:Closa_3590 or pgi:PG_2163 or bxy:BXY_10430

7. 5'-Nucleotidase (Dump) (rxn29956_c), EC 3.1.3.5
   H2O + dUMP -> Phosphate + Deoxyuridine  (cytosol)
   Genes: csh:Closa_3590 or pgi:PG_2163 or bxy:BXY_10430

8. deoxyuridine:orthophosphate 2-deoxy-D-ribosyltransferase (rxn01799_c), EC 2.4.2.1, 2.4.2.23, 2.4.2.3
   Phosphate + Deoxyuridine <-> Uracil + deoxyribose-1-phosphate  (cytosol)
   Genes: pgi:PG_0558 or pgi:PG_1371

9. 5,6-Dihydrouracil:NAD+ oxidoreductase (rxn00719_c), EC 1.3.1.1
   Hydrouracil + NAD <-> NADH + H+ + Uracil  (cytosol)
   Genes: cpor:BED41_04860

10. UMP diphosphorylase (rxn29942_c), EC 2.4.2.9
   Uracil + PRPP -> PPi + H+ + UMP  (cytosol)
   Genes: pgi:PG_0752

11. Ump Kinase (rxn32095_c), EC 2.7.4.14, 2.7.4.22, 2.7.4.4
   ATP + H+ + UMP <-> ADP + UDP  (cytosol)
   Genes: pgn:PGN_0646 or pgi:PG_1902

12. ITP:uridine 5'-phosphotransferase (rxn00715_c), EC 2.7.1.48
   ITP + Uridine <-> IDP + H+ + UMP  (cytosol)
   Genes: pgn:PGN_1722 or pgt:PGTDC60_0557

13. ITP:cytidine 5'-phosphotransferase (rxn00707_c), EC 2.7.1.48
   ITP + Cytidine <-> CMP + H+ + IDP  (cytosol)
   Genes: pgn:PGN_1722 or pgt:PGTDC60_0557

14. dUTP:uridine 5'-phosphotransferase (rxn01679_c), EC 2.7.1.48
   Uridine + dUTP <-> H+ + UMP + dUDP  (cytosol)
   Genes: pgn:PGN_1722 or pgt:PGTDC60_0557

15. dGTP:uridine 5'-phosphotransferase (rxn01370_c), EC 2.7.1.48
   dGTP + Uridine <-> H+ + UMP + dGDP  (cytosol)
   Genes: pgn:PGN_1722 or pgt:PGTDC60_0557

16. GTP:uridine 5'-phosphotransferase (rxn38833_c), EC 2.7.1.48
   GTP + Uridine <-> GDP + H+ + UMP  (cytosol)
   Genes: pgn:PGN_1722 or pgt:PGTDC60_0557

17. UTP:uridine 5'-phosphotransferase (rxn00712_c), EC 2.7.1.48
   UTP + Uridine <-> UDP + H+ + UMP  (cytosol)
   Genes: pgn:PGN_1722 or pgt:PGTDC60_0557

18. dCTP:uridine 5'-phosphotransferase (rxn01674_c), EC 2.7.1.48
   Uridine + dCTP <-> H+ + UMP + dCDP  (cytosol)
   Genes: pgn:PGN_1722 or pgt:PGTDC60_0557

19. dTTP:uridine 5'-phosphotransferase (rxn01516_c), EC 2.7.1.48
   Uridine + TTP <-> H+ + UMP + dTDP  (cytosol)
   Genes: pgn:PGN_1722 or pgt:PGTDC60_0557

20. ATP:uridine 5'-phosphotransferase (rxn38831_c), EC 2.7.1.48
   ATP + Uridine <-> ADP + H+ + UMP  (cytosol)
   Genes: pgn:PGN_1722 or pgt:PGTDC60_0557

21. dATP:uridine 5'-phosphotransferase (rxn01129_c), EC 2.7.1.48
   dATP + Uridine <-> H+ + UMP + dADP  (cytosol)
   Genes: pgn:PGN_1722 or pgt:PGTDC60_0557

22. Rxnqt-4150 (rxn31059_c), EC 3.1.3.5
   H2O + UMP -> Phosphate + Uridine  (cytosol)
   Genes: csh:Closa_3590 or pgi:PG_2163 or bxy:BXY_10430

23. Cytidine Deaminase (rxn33463_c), EC 3.5.4.5
   H2O + H+ + Cytidine <-> NH3 + Uridine  (cytosol)
   Genes: pgi:PG_0030

24. Uridine:Phosphate Alpha-D-Ribosyltransferase (rxn01366_c), EC 2.4.2.2, 2.4.2.3
   Phosphate + Uridine <-> Uracil + Ribose 1-phosphate  (cytosol)
   Genes: pgi:PG_1371

25. dATP:cytidine 5'-phosphotransferase (rxn01128_c), EC 2.7.1.48
   dATP + Cytidine <-> CMP + H+ + dADP  (cytosol)
   Genes: pgn:PGN_1722 or pgt:PGTDC60_0557

26. dTTP:cytidine 5'-phosphotransferase (rxn01515_c), EC 2.7.1.48
   TTP + Cytidine <-> dTDP + CMP + H+  (cytosol)
   Genes: pgn:PGN_1722 or pgt:PGTDC60_0557

27. 2'-Deoxycytidine diphosphate:oxidized-thioredoxin 2'-oxidoreductase (rxn30430_c), EC 1.17.4.1
   CDP + trdrd <-> dCDP + H2O + trdox  (cytosol)
   Genes: erb:A4V01_17815 or pgt:PGTDC60_1086

28. Cytidylate Kinase (rxn28376_c), EC 2.7.4.14, 2.7.4.25
   ATP + H+ + dCMP <-> ADP + dCDP  (cytosol)
   Genes: pgn:PGN_0646

29. dCTP:cytidine 5'-phosphotransferase (rxn01705_c), EC 2.7.1.48
   dCTP + Cytidine <-> CMP + H+ + dCDP  (cytosol)
   Genes: pgn:PGN_1722 or pgt:PGTDC60_0557

30. 2'-Deoxyuridine 5'-diphosphate:oxidized-thioredoxin (rxn30431_c), EC 1.17.4.1
   trdrd + UDP <-> dUDP + trdox + H2O  (cytosol)
   Genes: erb:A4V01_17815 or pgt:PGTDC60_1086

31. dUTP:cytidine 5'-phosphotransferase (rxn01706_c), EC 2.7.1.48
   dUTP + Cytidine <-> CMP + H+ + dUDP  (cytosol)
   Genes: pgn:PGN_1722 or pgt:PGTDC60_0557

32. Thioredoxin Reductase (Nadph) (rxn32758_c), EC 1.6.4.5, 1.8.1.9
   NADPH + H+ + trdox <-> NADP + trdrd  (cytosol)
   Genes: tnr:Thena_0898 or pgi:PG_1134 or mthn:4412656_02447 or mul:MUL_1479 or git:C6V83_10585

33. dGTP:cytidine 5'-phosphotransferase (rxn01510_c), EC 2.7.1.48
   dGTP + Cytidine <-> CMP + H+ + dGDP  (cytosol)
   Genes: pgn:PGN_1722 or pgt:PGTDC60_0557

34. Deoxycytidine aminohydrolase (rxn01800_c), EC 3.5.4.14, 3.5.4.5
   Deoxycytidine + H2O + H+ <-> NH3 + Deoxyuridine  (cytosol)
   Genes: pgi:PG_0030

35. Deoxycytidine Triphosphate:Dna Deoxynucleotidyltransferase (Dna-Directed) (rxn05818_c), EC 2.7.7.7
   PPi -> dCTP  (cytosol)
   Genes: pgn:PGN_0034 or pgi:PG_0949 or pgn:PGN_1786 or pgt:PGTDC60_0502 or sbag:UW38_C0001G0128 or pcre:NCTC12858_00134 or dok:MED134_06494 or pgn:PGN_1015 or gog:C1280_07965 or kbs:EPA93_43445 or pgi:PG_1418 or pgi:PG_1794 or pgi:PG_1852

36. Deoxythymidine Triphosphate:Dna Deoxynucleotidyltransferase (Dna-Directed) (rxn05819_c), EC 2.7.7.7
   PPi -> TTP  (cytosol)
   Genes: pgn:PGN_0034 or pgi:PG_0949 or pgn:PGN_1786 or pgt:PGTDC60_0502 or sbag:UW38_C0001G0128 or pcre:NCTC12858_00134 or dok:MED134_06494 or pgn:PGN_1015 or gog:C1280_07965 or kbs:EPA93_43445 or pgi:PG_1418 or pgi:PG_1794 or pgi:PG_1852

37. R09982 (rxn16828_c)
   (2Z)-3-aminoprop-2-enoate -> (2Z)-3-aminoprop-2-eneperoxoic acid  (cytosol)
   Genes: nre:BES08_16585

38. 2',3'-Cyclic UMP 3'-nucleotidohydrolase (rxn19341_c), EC 3.1.4.16
   2',3'-Cyclic UMP + H2O <-> 3'-UMP + H+  (cytosol)
   Genes: pgn:PGN_0282

39. 3'-nucleotidase (3'-UMP) (rxn17767_c), EC 3.1.3.6
   H2O + 3'-UMP -> Uridine + Phosphate  (cytosol)
   Genes: pgn:PGN_0282

40. 2',3'-Cyclic CMP 3'-nucleotidohydrolase (rxn19340_c), EC 3.1.4.16
   2',3'-Cyclic CMP + H2O <-> 3'-CMP + H+  (cytosol)
   Genes: pgn:PGN_0282

41. 3'-nucleotidase (3'-cMP) (rxn17766_c), EC 3.1.3.6
   H2O + 3'-CMP -> Cytidine + Phosphate  (cytosol)
   Genes: pgn:PGN_0282

42. UTP:cytidine 5'-phosphotransferase (rxn00368_c), EC 2.7.1.48
   UTP + Cytidine <-> UDP + CMP + H+  (cytosol)
   Genes: pgn:PGN_1722 or pgt:PGTDC60_0557

43. ATP:cytidine 5'-phosphotransferase (rxn00365_c), EC 2.7.1.-, 2.7.1.213, 2.7.1.48
   ATP + Cytidine <-> ADP + CMP + H+  (cytosol)
   Genes: pgn:PGN_1722 or pgt:PGTDC60_0557

44. GTP:cytidine 5'-phosphotransferase (rxn00369_c), EC 2.7.1.-, 2.7.1.48
   GTP + Cytidine <-> GDP + CMP + H+  (cytosol)
   Genes: pgn:PGN_1722 or pgt:PGTDC60_0557

45. 5,6-Dihydrothymine:NAD+ oxidoreductase (rxn01027_c), EC 1.3.1.1
   Dihydrothymine + NAD <-> Thymine + NADH + H+  (cytosol)
   Genes: cpor:BED41_04860

46. 5-Methylcytosine aminohydrolase (rxn01025_c), EC 3.5.4.1
   5-Methylcytosine + H2O + H+ <-> Thymine + NH3  (cytosol)
   Genes: loki:Lokiarch_40350

47. CARBPSYN-RXN (rxn38060_c), EC 6.3.5.5
   H2O + 2 ATP + L-Glutamine + H2CO3 -> Carbamoylphosphate + 2 ADP + Phosphate + L-Glutamate + 2 H+  (cytosol)
   Genes: haxi:HAALTHF_04080n or pgi:PG_0529 or pgi:PG_0530

48. ASPCARBTRANS-RXN (rxn35448_c), EC 2.1.3.2
   L-Aspartate + Carbamoylphosphate -> Phosphate + H+ + N-Carbamoyl-L-aspartate  (cytosol)
   Genes: pgi:PG_0357 or pgi:PG_0358

49. Dihydroorotase (rxn35449_c), EC 3.5.2.3
   N-Carbamoyl-L-aspartate + H+ <-> S-Dihydroorotate + H2O  (cytosol)
   Genes: pgi:PG_0919

50. Dihydroorotate Dehydrogenase (Ambiguous) (rxn38082_c), EC 1.3.3.1, 1.3.98.1
   O2 + S-Dihydroorotate -> Orotate + H2O2  (cytosol)
   Genes: pgi:PG_2055

51. (S)-Dihydroorotate:Nad+ Oxidoreductase (rxn01361_c), EC 1.3.1.14, 1.3.3.2
   NAD + S-Dihydroorotate <-> NADH + H+ + Orotate  (cytosol)
   Genes: pgt:PGTDC60_1143

52. OPRT (rxn38243_c), EC 2.4.2.10
   PPi + H+ + Orotidylic acid <-> PRPP + Orotate  (cytosol)
   Genes: pgn:PGN_1140

53. Cytosine aminohydrolase (rxn00717_c), EC 3.5.4.1
   Cytosine + H2O + H+ -> NH3 + Uracil  (cytosol)
   Genes: loki:Lokiarch_40350

54. ODCase (rxn38244_c), EC 4.1.1.23
   Orotidylic acid + H+ -> CO2 + UMP  (cytosol)
   Genes: pgi:PG_0073

55. UTP:RNA uridylyltransferase (rxn05848_c), EC 2.7.7.48, 2.7.7.52, 2.7.7.6
   PPi -> UTP  (cytosol)
   Genes: pgi:PG_1911 or pgn:PGN_1570 or coo:CCU_27490 or ipa:Isop_1658 or pgt:PGTDC60_1509

56. CTP synthase (rxn33242_c), EC 6.3.4.2
   H2O + ATP + L-Glutamine + UTP -> ADP + Phosphate + L-Glutamate + CTP + 2 H+  (cytosol)
   Genes: pgt:PGTDC60_1644

57. Utp:Ammonia Ligase (Adp-Forming) (rxn32058_c), EC 6.3.4.2
   ATP + NH3 + UTP -> ADP + Phosphate + CTP + 2 H+  (cytosol)
   Genes: pgt:PGTDC60_1644

58. Ctp:Rna Cytidylyltransferase (Dna-Directed) (rxn05847_c), EC 2.7.7.48, 2.7.7.6
   PPi -> CTP  (cytosol)
   Genes: pgi:PG_1911 or pgn:PGN_1570 or coo:CCU_27490 or ipa:Isop_1658 or pgt:PGTDC60_1509

59. Cytidylate Kinase (rxn27766_c), EC 2.7.4.14, 2.7.4.25
   ATP + CMP + H+ <-> ADP + CDP  (cytosol)
   Genes: pgn:PGN_0646

60. Polyribonucleotide:Phosphate Uridylyltransferase (rxn05843_c), EC 2.7.7.8
   Phosphate -> UDP  (cytosol)
   Genes: pgi:PG_0766

61. Polyribonucleotide:Phosphate Cytidylyltransferase (rxn05845_c), EC 2.7.7.8
   Phosphate -> CDP  (cytosol)
   Genes: pgi:PG_0766

62. 3-Hydroxypropionate:Nadp+ Oxidoreductase (rxn16149_c), EC 1.1.1.-, 1.1.1.298
   Hydracrylic acid + NADP <-> 3-Oxopropanoate + NADPH + H+  (cytosol)
   Genes: pcre:NCTC12858_00599 or mmas:MYMAC_006564

63. 5'-Nucleotidase (Dcmp) (rxn29952_c), EC 3.1.3.-, 3.1.3.5
   H2O + dCMP -> Phosphate + Deoxycytidine  (cytosol)
   Genes: csh:Closa_3590 or pgi:PG_2163 or bxy:BXY_10430

64. Cytidine-5'-Monophosphate Phosphohydrolase (rxn32982_c), EC 3.1.3.5, 3.1.3.91
   H2O + CMP -> Phosphate + Cytidine  (cytosol)
   Genes: csh:Closa_3590 or pgi:PG_2163 or bxy:BXY_10430

65. 5,6-Dihydrouracil amidohydrolase (rxn01626_c), EC 3.5.2.2
   H2O + Hydrouracil <-> 3-Ureidopropanoate + H+  (cytosol)

66. N-Carbamoyl-beta-alanine amidohydrolase (rxn00654_c), EC 3.5.1.6
   3-Ureidopropanoate + H2O + 2 H+ -> CO2 + NH3 + beta-Alanine  (cytosol)